Listeria_monocytogenes_SLCC_2378 (opencobra/cobratoolbox): Butanoate metabolism
Organism: Listeria monocytogenes
5 reactions and 3 genes.

1. Acetyl-CoA:acetoacetyl-CoA transferase, reversible (ACACCTr)
   Acetoacetyl-CoA + acetate <=> Acetyl-CoA + acetoacetate  (cytosol)
   Genes: 879088.6.peg.2203

2. acetoin dehydrogenase complex (ACTNDH)
   CoA + NAD+ + (R)-Acetoin <=> H+ + Acetyl-CoA + acetaldehyde + NADH  (cytosol)

3. Acetyl-CoA:butyrate-CoA transferase, reversible (BUTCTr)
   acetate + Butanoyl-CoA <=> Acetyl-CoA + butyrate  (cytosol)
   Genes: 879088.6.peg.2203

4. Butyrate kinase, reversible (BUTKr), EC 2.7.2.7
   ATP + butyrate <=> ADP + Butanoyl phosphate  (cytosol)
   Genes: 879088.6.peg.1391

5. acetolactate decarboxylase (ACLDC), EC 4.1.1.5
   H+ + (S)-2-Acetolactate => CO2 + (R)-Acetoin  (cytosol)
   Genes: 879088.6.peg.2011